One subsystem of 2702.101 (emmamglass/bacterialvaginosis_interactions), a genome-scale metabolic model of Gardnerella vaginalis: 8 reactions and 12 genes.
The model file names no subsystems; reactions are grouped by the subsystem or pathway that their identifiers have in BiGG, VMH, KEGG or MetaCyc, so a group may be only a fragment of its pathway.
The model names genes by KEGG entries, such as frc:KX01_641. These are probably homologs, not this organism's own genes.

1. ASNN, EC 3.5.1.1, 3.5.1.38
   L-Asparagine + H2O => NH3 + L-Aspartate  (cytosol)
   Genes: frc:KX01_641

2. 2-oxoglutarate-glutamate aminotransferase, EC 2.6.1.1
   L-Aspartate + 2-Oxoglutarate <=> L-Glutamate + Oxaloacetate  (cytosol)
   Genes: gva:HMPREF0424_1220

3. Glutamate-Ammonia Ligase, EC 6.3.1.2
   ATP + NH3 + L-Glutamate => ADP + Phosphate + L-Glutamine + H+  (cytosol)
   Genes: gva:HMPREF0424_1112 or gvg:HMPREF0421_20432

4. GLUN, EC 3.5.1.2, 3.5.1.38, 6.3.5.4
   H2O + L-Glutamine => NH3 + L-Glutamate  (cytosol)
   Genes: gvg:HMPREF0421_20757 or haxi:HAALTHF_04080n or gvh:HMPREF9231_0806

5. GOGAT, EC 1.4.1.13
   NADP + 2 L-Glutamate <=> NADPH + 2-Oxoglutarate + L-Glutamine + H+  (cytosol)
   Genes: pru:PRU_0699 or fia:NA23_10135

6. Glutamate Dehydrogenase 2, EC 1.4.1.3, 1.4.1.4
   H2O + NADP + L-Glutamate <=> NADPH + NH3 + 2-Oxoglutarate + H+  (cytosol)
   Genes: pru:PRU_0699 or fia:NA23_10135

7. ALT, EC 2.6.1.2
   2-Oxoglutarate + L-Alanine <=> Pyruvate + L-Glutamate  (cytosol)
   Genes: gva:HMPREF0424_1311 or gvg:HMPREF0421_20798

8. Glucosamine--Fructose-6-Phosphate Aminotransferase (Isomerizing), EC 2.6.1.16
   L-Glutamine + D-fructose-6-phosphate <=> L-Glutamate + D-Glucosamine phosphate  (cytosol)
   Genes: gva:HMPREF0424_1065

Subsystem: Alanine, aspartate and glutamate metabolism